Path2Models BMID000000141120: Histidine metabolism
Organism: Roseobacter litoralis (strain ATCC 49566 / DSM 6996 / JCM 21268 / NBRC 15278 / OCh 149)
21 reactions and 40 genes.
The model assigns no subsystems; reactions are grouped by the KEGG pathway of their KEGG reaction, so a group may be only a fragment of its pathway. Arrows are two-way because the pipeline did not curate directions.

reaction | equation | compartment | EC | gene rule | PMID
4-imidazolone-5-propanoate amidohydrolase | H(+) + H2O + 4-Imidazolone-5-propanoate <=> H(+) + N-formimidoyl-L-glutamate(1-) | intracellular | 3.5.2.7 | RLO149_c007730 or MetaCyc_GJEH_773_MONOMER | -
N-Formimino-L-glutamate formiminohydrolase | H2O + N-formimidoyl-L-glutamate(1-) <=> formamide + L-glutamate | intracellular | 3.5.3.8 | RLO149_c007710 | -
5-Amino-2-oxopentanoate:2-oxoglutarate aminotransferase | 3-(imidazol-4-yl)-2-oxopropyl phosphate(2-) + L-glutamate <=> L-histidinol phosphate(1-) + 2-oxoglutarate | intracellular | 2.6.1.9 | RLO149_c027470 or RLO149_c029680 or MetaCyc_GJEH_2952_MONOMER or MetaCyc_GJEH_2731_MONOMER | -
R00270 | H(+) + H2O + 4-oxoglutaramate <=> H(+) + NH4(+) + 2-oxoglutarate | intracellular | - | - | -
L-histidine ammonia-lyase (urocanate-forming) | NH4(+) + trans-urocanate <=> L-histidine zwitterion | intracellular | 4.3.1.3 | RLO149_c007720 or MetaCyc_GJEH_772_MONOMER | -
L-histidinal:NAD+ oxidoreductase | H2O + L-histidinal + NAD(+) <=> 2 H(+) + NADH(2-) + L-histidine zwitterion | intracellular | 1.1.1.23 | RLO149_c002700 or MetaCyc_GJEH_270_MONOMER or MetaCyc_GJEH_488_MONOMER or MetaCyc_GJEH_637_MONOMER | -
L-Histidinol:NAD+ oxidoreductase | H(+) + NADH(2-) + L-histidinal <=> L-histidinol(1+) + NAD(+) | intracellular | 1.1.1.23 | RLO149_c002700 or MetaCyc_GJEH_270_MONOMER or MetaCyc_GJEH_488_MONOMER or MetaCyc_GJEH_637_MONOMER | -
L-Histidinol-phosphate phosphohydrolase | L-histidinol(1+) + phosphate <=> L-histidinol phosphate(1-) + H2O | intracellular | 3.1.3.15 | MetaCyc_GJEH_2601_MONOMER | -
Imidazole acetaldehyde:NAD+ oxidoreductase | 2 H(+) + NADH(2-) + imidazole-4-acetate <=> imidazole-4-acetaldehyde + H2O + NAD(+) | intracellular | 1.2.1.3 | MetaCyc_GJEH_1297_MONOMER or MetaCyc_GJEH_3853_MONOMER or MetaCyc_GJEH_3880_MONOMER | -
N-Methylhistamine:oxygen oxidoreductase (deaminating) (copper-containing) | H2O + N(tele)-methylhistaminium + dioxygen <=> NH4(+) + hydrogen peroxide + 1-methylimidazole-4-acetaldehyde | intracellular | 1.4.3.4 | RLO149_c016630 or RLO149_c040730 | -
N-Formimino-L-glutamate iminohydrolase | H2O + N-formimidoyl-L-glutamate(1-) <=> N-formyl-L-glutamate(2-) + NH4(+) | intracellular | 3.5.3.13 | MetaCyc_GJEH_774_MONOMER | -
N-Formyl-L-glutamate amidohydrolase | formate + L-glutamate <=> N-formyl-L-glutamate(2-) + H2O | intracellular | 3.5.1.68 | MetaCyc_GJEH_1302_MONOMER or MetaCyc_GJEH_3187_MONOMER or MetaCyc_GJEH_3802_MONOMER or MetaCyc_GJEH_771_MONOMER | -
R04558 | H(+) + D-erythro-1-(imidazol-4-yl)glycerol 3-phosphate(2-) + 5-amino-1-(5-phospho-D-ribosyl)imidazole-4-carboxamide(2-) + L-glutamate <=> 5-[(5-phospho-1-deoxy-D-ribulos-1-ylimino)methylamino]-1-(5-phospho-D-ribosyl)imidazole-4-carboxamide + L-glutamine zwitterion | intracellular | 2.4.2.-, 4.1.3.- | RLO149_c026220 or RLO149_c026180 or MetaCyc_GJEH_2606_MONOMER | -
N-(5'-Phospho-D-ribosylformimino)-5-amino-1- (5''-phospho-D-ribosyl)-4-imidazolecarboxamide ketol-isomerase | 1-(5-phospho-D-ribosyl)-5-[(5-phospho-D-ribosylamino)methylideneamino]imidazole-4-carboxamide(4-) <=> 5-[(5-phospho-1-deoxy-D-ribulos-1-ylimino)methylamino]-1-(5-phospho-D-ribosyl)imidazole-4-carboxamide | intracellular | 5.3.1.16 | RLO149_c026210 or MetaCyc_GJEH_2605_MONOMER | -
5-Formiminotetrahydrofolate:L-glutamate N-formiminotransferase | L-glutamate + 5-formimidoyltetrahydrofolate(2-) <=> N-formimidoyl-L-glutamate(1-) + (6S)-5,6,7,8-tetrahydrofolate | intracellular | 2.1.2.5, 4.3.1.4 | RLO149_c007710 | -
4,5-Dihydro-4-oxo-5-imidazolepropanoate hydro-lyase | H(+) + 4-Imidazolone-5-propanoate <=> H(+) + H2O + trans-urocanate | intracellular | 4.2.1.49 | RLO149_c007680 or MetaCyc_GJEH_768_MONOMER | -
1-(5-phospho-D-ribosyl)-ATP:diphosphate phospho-alpha-D-ribosyl-transferase | ATP + 5-phosphoribosyl diphosphate <=> diphosphate(3-) + 1-(5-phospho-D-ribosyl)-ATP | intracellular | 2.4.2.17 | RLO149_c004080 or RLO149_c004090 or MetaCyc_GJEH_408_MONOMER or MetaCyc_GJEH_409_MONOMER | -
Phosphoribosyl-ATP pyrophosphohydrolase | H(+) + diphosphate(3-) + 1-(5-phosphoribosyl)-5'-AMP <=> 1-(5-phospho-D-ribosyl)-ATP + H2O | intracellular | 3.6.1.31 | RLO149_c026230 or MetaCyc_GJEH_2607_MONOMER | -
D-erythro-1-(Imidazol-4-yl)glycerol 3-phosphate hydro-lyase | 3-(imidazol-4-yl)-2-oxopropyl phosphate(2-) + H2O <=> D-erythro-1-(imidazol-4-yl)glycerol 3-phosphate(2-) | intracellular | 4.2.1.19 | RLO149_c026170 or MetaCyc_GJEH_2601_MONOMER | -
1-(5-phospho-D-ribosyl)-AMP 1,6-hydrolase | 1-(5-phospho-D-ribosyl)-5-[(5-phospho-D-ribosylamino)methylideneamino]imidazole-4-carboxamide(4-) <=> 1-(5-phosphoribosyl)-5'-AMP + H2O | intracellular | 3.5.4.19 | RLO149_c019520 or MetaCyc_GJEH_1939_MONOMER | -
R04282 | H(+) + H2O + 4-Imidazolone-5-propanoate <=> H(+) + formyl-isoglutamine | intracellular | - | - | -